cholesterol degradation to androstenedione II (cholesterol dehydrogenase) in Oribacterium sp. P6A1
Subsystem of Oribacterium_sp._P6A1_[OrispP6A1_FD]-draft (thh32/MiMiC2), a genome-scale metabolic model of Oribacterium sp. P6A1. It holds 19 reactions and 1 gene.

- NAD + (S)-3-Hydroxybutyryl-CoA <-> H+ + NADH + Acetoacetyl-CoA in the cytosol. (S)-3-Hydroxybutanoyl-CoA:NAD+ oxidoreductase (EC 1.1.1.35), encoded by scaffold00025_34129_35013. KEGG R01975; MetaNetX MNXR100541.
- NAD + (S)-3-Hydroxyhexadecanoyl-CoA <-> H+ + NADH + 3-Oxopalmitoyl-CoA in the cytosol. (S)-3-Hydroxyhexadecanoyl-CoA:NAD+ oxidoreductase (EC 1.1.1.35), encoded by scaffold00025_34129_35013. KEGG R04737; MetaNetX MNXR100548.
- NAD + (S)-3-Hydroxydodecanoyl-CoA <-> H+ + NADH + 3-Oxododecanoyl-CoA in the cytosol. (S)-3-Hydroxydodecanoyl-CoA:NAD+ oxidoreductase (EC 1.1.1.35), encoded by scaffold00025_34129_35013. KEGG R04741; MetaNetX MNXR100546.
- NAD + (S)-Hydroxydecanoyl-CoA <-> H+ + NADH + 3-Oxodecanoyl-CoA in the cytosol. (S)-Hydroxydecanoyl-CoA:NAD+ oxidoreductase (EC 1.1.1.35), encoded by scaffold00025_34129_35013. KEGG R04743; MetaNetX MNXR100545.
- NAD + (S)-Hydroxyoctanoyl-CoA <-> H+ + NADH + 3-Oxooctanoyl-CoA in the cytosol. (S)-Hydroxyoctanoyl-CoA:NAD+ oxidoreductase (EC 1.1.1.35), encoded by scaffold00025_34129_35013. KEGG R04745; MetaNetX MNXR100544.
- NAD + (S)-Hydroxyhexanoyl-CoA <-> H+ + NADH + 3-Oxohexanoyl-CoA in the cytosol. (S)-Hydroxyhexanoyl-CoA:NAD+ oxidoreductase (EC 1.1.1.35), encoded by scaffold00025_34129_35013. KEGG R04748; MetaNetX MNXR100543.
- NAD + 3alpha,7alpha,24-Trihydroxy-5beta-cholestanoyl-CoA <-> H+ + NADH + 3alpha,7alpha-Dihydroxy-5beta-24-oxocholestanoyl-CoA in the cytosol. 3alpha,7alpha,24-trihydroxy-5beta-cholestanoyl-CoA:NAD+ oxidoreductase (EC 1.1.1.35), encoded by scaffold00025_34129_35013. KEGG R04810; MetaNetX MNXR109134.
- NAD + 3alpha,7alpha,12alpha,24-Tetrahydroxy-5beta-cholestanoyl-CoA <-> H+ + NADH + 3alpha,7alpha,12alpha-Trihydroxy-5beta-24-oxocholestanoyl-CoA in the cytosol. 3alpha,7alpha,12alpha,24-tetrahydroxy-5beta-cholestanoyl-CoA:NAD+ oxidoreductase (EC 1.1.1.35), encoded by scaffold00025_34129_35013. KEGG R04812; MetaNetX MNXR109136.
- NAD + (24R,25R)-3alpha,7alpha,12alpha,24-Tetrahydroxy-5beta-cholestan-26- oyl-CoA <-> H+ + NADH + 3alpha,7alpha,12alpha-Trihydroxy-5beta-24-oxocholestanoyl-CoA in the cytosol. 3alpha,7alpha,12alpha,24-tetrahydroxy-5beta-cholestanoyl-CoA:NAD+ oxidoreductase (EC 1.1.1.35), encoded by scaffold00025_34129_35013.
- NAD + (Hydroxymethylphenyl)succinyl-CoA <-> H+ + NADH + Benzoylsuccinyl-CoA in the cytosol. (3S)-3-Hydroxyacyl-CoA:NAD+ oxidoreductase (EC 1.1.1.35), encoded by scaffold00025_34129_35013. KEGG R05575; MetaNetX MNXR109693.
- H+ + NADH + 3-Oxoadipyl-CoA -> NAD + (3S)-3-Hydroxyadipyl-CoA in the cytosol. (S)-3-hydroxyacyl-CoA:NAD+ oxidoreductase (EC 1.1.1.35), encoded by scaffold00025_34129_35013. KEGG R06941; MetaNetX MNXR100555.
- NAD + (S)-3-Hydroxyacyl-CoA <-> H+ + NADH + 3-Oxoacyl-CoA in the cytosol. (3S)-3-Hydroxyacyl-CoA:NAD+ oxidoreductase (EC 1.1.1.35), encoded by scaffold00025_34129_35013. KEGG R01778; MetaNetX MNXR100551.
- H+ + NADH + 3-Oxotetradecanoyl-CoA -> NAD + (S)-3-Hydroxytetradecanoyl-CoA in the cytosol. (S)-3-Hydroxytetradecanoyl-CoA:NAD+ oxidoreductase (EC 1.1.1.35), encoded by scaffold00025_34129_35013. KEGG R04739; MetaNetX MNXR100547.
- NAD + 3-Hydroxy-OPC8-CoA <-> H+ + NADH + 3-Oxo-OPC8-CoA in the cytosol. rxn07680 (EC 1.1.1.35), encoded by scaffold00025_34129_35013. KEGG R07890; MetaNetX MNXR111473.
- NAD + 3-Hydroxy-OPC6-CoA <-> H+ + NADH + 3-Oxo-OPC6-CoA in the cytosol. rxn07684 (EC 1.1.1.35), encoded by scaffold00025_34129_35013. KEGG R07894; MetaNetX MNXR111477.
- NAD + 3-Hydroxy-OPC4-CoA <-> H+ + NADH + 3-Oxo-OPC4-CoA in the cytosol. rxn07688 (EC 1.1.1.35), encoded by scaffold00025_34129_35013. KEGG R07898; MetaNetX MNXR111481.
- NAD + 3-Hydroxy-5-methylhex-4-enoyl-CoA <-> H+ + NADH + 5-Methyl-3-oxo-4-hexenoyl-CoA in the cytosol. 3-hydroxy-5-methylhex-4-enoyl-CoA:NAD+ oxidoreductase (EC 1.1.1.35), encoded by scaffold00025_34129_35013. KEGG R08094; MetaNetX MNXR111673.
- NAD + (S)-3-Hydroxyoctadecanoyl-CoA -> H+ + NADH + 3-Oxostearoyl-CoA in the cytosol. 3-hydroxyacyl-CoA dehydrogenase (3-oxooctadecanoyl-CoA) (EC 1.1.1.35), encoded by scaffold00025_34129_35013.
- NAD + (2R)-3-hydroxy-2-methylpropanoate <-> H+ + NADH + (2S)-2-methyl-3-oxopropanoate in the cytosol. 3-Hydroxy-2-methylpropanoate:NAD+ oxidoreductase (EC 1.1.1.35), encoded by scaffold00025_34129_35013.